Cysteine and methionine metabolism in Staphylococcus warneri
Subsystem of 1292.160 (emmamglass/PATHGENN), a genome-scale metabolic model of Staphylococcus warneri. It holds 26 reactions and 26 genes.
The model file names no subsystems; reactions are grouped by the subsystem or pathway that their identifiers have in BiGG, VMH, KEGG or MetaCyc, so a group may be only a fragment of its pathway.
Identifiers like swa:A284_01850 are KEGG genes, often of other species, which seem to stand in for this genome's matching genes.

1. L-Serine hydro-lyase (deaminating), EC 4.3.1.17
   L-Serine <=> Dehydroalanine + H2O  (cytosol)
   Genes: swa:A284_01850 or swa:A284_01855

2. Serine Acetyltransferase, EC 2.3.1.30
   Acetyl-CoA + L-Serine <=> CoA + O-Acetyl-L-serine  (cytosol)
   Genes: mem:Memar_0453 or sdo:SD1155_05390

3. Cysteine Synthase, EC 2.5.1.47, 2.5.1.65
   H2S + O-Acetyl-L-serine => Acetate + L-Cysteine  (cytosol)
   Genes: pfla:Pflav_073950 or scar:DWB96_12090 or lmal:LM596_06435

4. O-Acetyl-L-Homoserine Succinate-Lyase (Adding Cysteine), EC 2.5.1.48
   L-Cysteine + O-Acetyl-L-homoserine => Acetate + H+ + Cystathionine  (cytosol)
   Genes: swa:A284_11420

5. O-Succinylhomoserine (Thiol)-Lyase, EC 2.5.1.48, 4.2.99.9
   L-Cysteine + O-Succinyl-L-homoserine => (2R)-2-azaniumyl-4-{[(2R)-2-azaniumyl-2-carboxylatoethyl]sulfanyl}butanoate + Succinate + H+  (cytosol)
   Genes: swa:A284_11420

6. Beta-cystathionase, EC 4.4.1.8
   H2O + (2R)-2-azaniumyl-4-{[(2R)-2-azaniumyl-2-carboxylatoethyl]sulfanyl}butanoate => NH3 + Pyruvate + Homocysteine  (cytosol)
   Genes: fia:NA23_01565 or swa:A284_11425

7. L-Cystine L-Cysteine-Lyase (Deaminating), EC 4.4.1.1, 4.4.1.8
   L-Cystine + H2O <=> Thiocysteine + NH3 + Pyruvate  (cytosol)
   Genes: fia:NA23_01565 or swa:A284_11425 or swa:A284_11085

8. 5-Methyltetrahydrofolate:L-homocysteine S-methyltransferase, EC 2.1.1.13
   5-Methyltetrahydrofolate + Homocysteine <=> L-Methionine + Tetrahydrofolate  (cytosol)
   Genes: daa:AKL17_2636 or sagr:SAIL_20510

9. 2-keto-4-methylthiobutyrate transamination, EC 2.6.1.5, 2.6.1.57
   4-methylthio 2-oxobutyrate + L-Glutamate <=> L-Methionine + 2-Oxoglutarate  (cytosol)
   Genes: swa:A284_01665 or mdv:C5Q96_00430

10. L-Cysteate:2-oxoglutarate aminotransferase, EC 2.6.1.1
   L-Cysteate + 2-Oxoglutarate <=> 3-Sulfopyruvate + L-Glutamate  (cytosol)
   Genes: tphg:FUT81_09625

11. 3-Sulfino-L-Alanine:2-Oxoglutarate Aminotransferase, EC 2.6.1.1
   3-Sulfinoalanine + 2-Oxoglutarate <=> 3-Sulfinopyruvate + L-Glutamate  (cytosol)
   Genes: tphg:FUT81_09625

12. CGT, EC 2.6.1.1, 2.6.1.3
   Mercaptopyruvate + L-Glutamate <=> 2-Oxoglutarate + L-Cysteine  (cytosol)
   Genes: tphg:FUT81_09625

13. L-Cysteine Hydrogen-Sulfide-Lyase (Deaminating; Pyruvate-Forming), EC 4.1.99.1, 4.4.1.1, 4.4.1.28
   H2O + L-Cysteine => NH3 + Pyruvate + H+ + H2S  (cytosol)
   Genes: fia:NA23_01565 or swa:A284_11425 or swa:A284_11085

14. O-Acetyl-L-Homoserine:Hydrogen Sulfide S-(3-Amino-3-Carboxypropyl)Transferase, EC 2.5.1.49, 4.2.99.10
   H2S + O-Acetyl-L-homoserine => Homocysteine + Acetate  (cytosol)
   Genes: gfe:Gferi_06120

15. 5-Methyltetrahydropteroyltriglutamate---Homocysteine S-Methyltransferase, EC 2.1.1.14
   Homocysteine + 5-Methyltetrahydropteroyltri-L-glutamate => L-Methionine + Tetrahydropteroyltri-L-glutamate  (cytosol)
   Genes: swa:A284_11435

16. Methionine Adenosyltransferase, EC 2.5.1.6
   H2O + ATP + L-Methionine => Phosphate + PPi + S-Adenosyl-L-methionine + H+  (cytosol)
   Genes: sdo:SD1155_10940

17. DNA (cytosine-5-)-methyltransferase, EC 2.1.1.37
   DNA cytosine + S-Adenosyl-L-methionine <=> DNA 5-methylcytosine + S-Adenosyl-homocysteine + H+  (cytosol)
   Genes: ank:AnaeK_3948

18. S-Adenosyl-L-homocysteine homocysteinylribohydrolase, EC 3.2.2.9
   H2O + S-Adenosyl-homocysteine <=> S-Ribosylhomocysteine + Adenine  (cytosol)
   Genes: swa:A284_05725

19. 5'-methylthioadenosine nucleosidase, EC 3.2.2.16, 3.2.2.9
   5-Methylthioadenosine + H2O <=> 5-Methylthio-D-ribose + Adenine  (cytosol)
   Genes: swa:A284_05725

20. S-(5-deoxy-D-ribos-5-yl)-L-homocysteine homocysteine-lyase[(4S)-4,5-dihydroxypentan-2,3-dione-forming], EC 4.4.1.21
   S-Ribosylhomocysteine => N-(3-Oxododecanoyl)homoserine lactone + Homocysteine  (cytosol)
   Genes: sdo:SD1155_00380

21. L-methionine:oxidized-thioredoxin S-oxidoreductase, EC 1.8.4.13, 1.8.4.14
   H2O + L-Methionine + trdox <=> L-Methionine S-oxide + trdrd  (cytosol)
   Genes: swa:A284_05205

22. (R)-2-hydroxyacid:NAD+ oxidoreductase, EC 1.1.1.272, 1.1.1.337
   (2R)-3-Sulfolactate + NAD <=> NADH + H+ + 3-Sulfopyruvate  (cytosol)
   Genes: swa:A284_09860

23. Homoserine O-Succinyltransferase, EC 2.3.1.46
   Succinyl-CoA + L-Homoserine => CoA + O-Succinyl-L-homoserine  (cytosol)
   Genes: swa:A284_00060

24. METBALT-RXN, EC 2.5.1.48, 4.3.1.-
   O-Succinyl-L-homoserine + H2O => NH3 + Succinate + H+ + 2-Oxobutyrate  (cytosol)
   Genes: swa:A284_11420

25. Acetyl-CoA:L-homoserine O-acetyltransferase, EC 2.3.1.31
   Acetyl-CoA + L-Homoserine => CoA + O-Acetyl-L-homoserine  (cytosol)
   Genes: swa:A284_00060

26. 3-Mercaptolactate:NAD+ oxidoreductase, EC 1.1.1.27
   3-Mercaptolactate + NAD <=> NADH + H+ + Mercaptopyruvate  (cytosol)
   Genes: sdo:SD1155_02755

Genes: gfe:Gferi_06120, swa:A284_01665, mdv:C5Q96_00430, swa:A284_01850, swa:A284_01855, mem:Memar_0453, sdo:SD1155_05390, sdo:SD1155_10940, daa:AKL17_2636, sagr:SAIL_20510, swa:A284_11420, tphg:FUT81_09625, ank:AnaeK_3948, swa:A284_11435, fia:NA23_01565, swa:A284_11425, swa:A284_11085, pfla:Pflav_073950, scar:DWB96_12090, lmal:LM596_06435, swa:A284_00060, sdo:SD1155_00380, swa:A284_05205, swa:A284_09860, sdo:SD1155_02755, swa:A284_05725